One subsystem of AGORA2 Escherichia coli BCE032 MS 12, a genome-scale metabolic model of Escherichia coli BCE032 MS 12, version 2.01: 15 reactions and 20 genes.

- D-Erythrose 4-phosphate + H2O + NAD+ ⇌ 4-Phospho-D-erythronate + 2 H+ + NADH in the cytosol. Erythrose 4-phosphate dehydrogenase (EC 1.2.1.72), encoded by 1116117.3.1495.peg. MetaNetX MNXR1822.
- 4-Phospho-D-erythronate + NAD+ ⇌ H+ + NADH + 2-Oxo-3-hydroxy-4-phosphobutanoate in the cytosol. Erythronate 4-phosphate (4per) dehydrogenase (EC 1.1.1.290), encoded by 1116117.3.2507_3.peg or 1116117.3.3132_4.peg. MetaNetX MNXR4160.
- L-glutamate + 2-Oxo-3-hydroxy-4-phosphobutanoate ⇌ 2-Oxoglutarate + O-Phospho-4-hydroxy-L-threonine in the cytosol. O-Phospho-4-hydroxy-L-threonine:2-oxoglutarate aminotransferase (EC 2.6.1.52), encoded by 1116117.3.948.peg. MetaNetX MNXR32039.
- H2O + O-Phospho-4-hydroxy-L-threonine → 4-Hydroxy-L-threonine + phosphate in the cytosol. 4-Hydroxy-L-threonine synthase (EC 4.2.3.1), encoded by WP_000781055.1 or ECBCE032MS12_RS00060. MetaNetX MNXR239.
- NAD+ + O-Phospho-4-hydroxy-L-threonine ⇌ 2-Amino-3-oxo-4-phosphonooxybutyrate + H+ + NADH in the cytosol. NAD-dependent threonine 4-phosphate dehydrogenase (EC 1.1.1.262), encoded by 1116117.3.62_6.peg. MetaNetX MNXR85368.
- 2-Amino-3-oxo-4-phosphonooxybutyrate + H+ → 3-Amino-2-oxopropyl phosphate + CO2 in the cytosol. 4-hydroxythreonine-4-phosphate dehydrogenase (EC 1.1.1.262), encoded by ECBCE032MS12_RS00345 or WP_000241259.1. MetaNetX MNXR85587.
- 3-Amino-2-oxopropyl phosphate + 1-deoxy-D-xylulose 5-phosphate → 2 H2O + H+ + Pyridoxine 5-phosphate + phosphate in the cytosol. pyridoxine 5-phosphate synthase (EC 2.6.99.2), encoded by 1116117.3.2741.peg. MetaNetX MNXR8716.
- O2 + Pyridoxine 5-phosphate → Hydrogen peroxide + Pyridoxal 5-phosphate in the cytosol. Pyridoxine 5-Phosphate Oxidase (EC 1.4.3.5), encoded by 1116117.3.1723.peg. MetaNetX MNXR4138.
- H2O + Pyridoxal 5-phosphate → phosphate + Pyridoxal in the cytosol. Pyridoxal 5-Phosphate Phosphatase (EC 3.1.3.74), encoded by 1116117.3.764_16.peg. Rhea 20536; KEGG R00173; MetaNetX MNXR103368.
- ATP + Pyridoxal → ADP + H+ + Pyridoxal 5-phosphate in the cytosol. Pyridoxal Kinase (EC 2.7.1.35), encoded by 1116117.3.1721_11.peg or 1116117.3.2588_11.peg. Rhea 10227; KEGG R00174; MetaNetX MNXR103361.
- NAD+ + Pyridoxine 5-phosphate → H+ + NADH + Pyridoxal 5-phosphate in the cytosol. pyridoxine 5-phosphate oxidase (anaerboic (EC 1.4.3.5), no gene assigned.
- NAD+ + O-Phospho-4-hydroxy-L-threonine ⇌ 3-Amino-2-oxopropyl phosphate + CO2 + NADH in the cytosol. 4-(phosphonooxy)threonine:NAD oxidoreductase, encoded by WP_000241259.1 or ECBCE032MS12_RS00345.
- ATP + Pyridoxamine → ADP + H+ + Pyridoxamine 5-phosphate in the cytosol. Pyridoxamine Kinase (EC 2.7.1.35), encoded by (ECBCE032MS12_RS13055 or WP_000789751.1 or ECBCE032MS12_RS08750) or (ECBCE032MS12_RS00055 or WP_000241660.1). Rhea 25107; KEGG R02493; MetaNetX MNXR103357.
- H2O + O2 + Pyridoxamine 5-phosphate → Hydrogen peroxide + Ammonium + Pyridoxal 5-phosphate in the cytosol. Pyridoxamine 5-Phosphate Oxidase (EC 1.4.3.5), encoded by ECBCE032MS12_RS08760. MetaNetX MNXR84084.
- ATP + Pyridoxine → ADP + H+ + Pyridoxine 5-phosphate in the cytosol. Pyridoxine Kinase (EC 2.7.1.35), encoded by (WP_000789751.1 or ECBCE032MS12_RS08750 or ECBCE032MS12_RS13055) or (ECBCE032MS12_RS00055 or WP_000241660.1). Rhea 25111; KEGG R01909; MetaNetX MNXR103362.

Subsystem: Vitamin B6 metabolism